One subsystem of filtered-Reactions.tbl (DriesClose/Validation-PaRMMoSaHN), a genome-scale metabolic model of an organism or community that the file does not name: 19 reactions and 2 genes.

reaction | equation | compartment | EC | gene rule | PMID
Succinyl-CoA:acetyl-CoA C-acyltransferase | CoA + 3-Oxoadipyl-CoA -> Acetyl-CoA + Succinyl-CoA | cytosol | 2.3.1.9, 2.3.1.16 | HFBJIN_02335 or HFBJIN_18645 | -
acetyl-CoA:propanoyl-CoA 2-C-acetyltransferase | Acetyl-CoA + Propionyl-CoA <-> CoA + 2-Methylacetoacetyl-CoA | cytosol | 2.3.1.9, 2.3.1.16 | HFBJIN_02335 or HFBJIN_18645 | -
butanoyl-CoA:acetyl-CoA C-butanoyltransferase | Acetyl-CoA + Butyryl-CoA <-> CoA + 3-Oxohexanoyl-CoA | cytosol | 2.3.1.9, 2.3.1.16 | HFBJIN_02335 or HFBJIN_18645 | -
Octanoyl-CoA:acetyl-CoA C-acyltransferase | Acetyl-CoA + Octanoyl-CoA <-> CoA + 3-Oxodecanoyl-CoA | cytosol | 2.3.1.9, 2.3.1.16 | HFBJIN_02335 or HFBJIN_18645 | -
myristoyl-CoA:acetylCoA C-myristoyltransferase | Acetyl-CoA + Myristoyl-CoA <-> CoA + 3-Oxopalmitoyl-CoA | cytosol | 2.3.1.9, 2.3.1.16 | HFBJIN_02335 or HFBJIN_18645 | -
Decanoyl-CoA:acetyl-CoA C-acyltransferase | Acetyl-CoA + Decanoyl-CoA <-> CoA + 3-Oxododecanoyl-CoA | cytosol | 2.3.1.9, 2.3.1.16 | HFBJIN_02335 or HFBJIN_18645 | -
Hexanoyl-CoA:acetyl-CoA C-acyltransferase | Acetyl-CoA + Hexanoyl-CoA <-> CoA + 3-Oxooctanoyl-CoA | cytosol | 2.3.1.9, 2.3.1.16 | HFBJIN_02335 or HFBJIN_18645 | -
rxn03796 | CoA + Benzoyl acetyl-CoA <-> H+ + Acetyl-CoA + Benzoyl-CoA | cytosol | 2.3.1.9, 2.3.1.16 | HFBJIN_02335 or HFBJIN_18645 | -
Acyl-CoA:acetyl-CoA C-acyltransferase | Acetyl-CoA + Acyl-CoA <-> CoA + 3-Oxoacyl-CoA | cytosol | 2.3.1.9, 2.3.1.16 | HFBJIN_02335 or HFBJIN_18645 | -
Lauroyl-CoA:acetyl-CoA C-acyltransferase | Acetyl-CoA + Lauroyl-CoA <-> CoA + 3-Oxotetradecanoyl-CoA | cytosol | 2.3.1.9, 2.3.1.16 | HFBJIN_02335 or HFBJIN_18645 | -
rxn07681 | Acetyl-CoA + OPC6-CoA <-> CoA + 3-Oxo-OPC8-CoA | cytosol | 2.3.1.9, 2.3.1.16 | HFBJIN_02335 or HFBJIN_18645 | -
rxn07685 | Acetyl-CoA + OPC4-CoA <-> CoA + 3-Oxo-OPC6-CoA | cytosol | 2.3.1.9, 2.3.1.16 | HFBJIN_02335 or HFBJIN_18645 | -
rxn07689 | Acetyl-CoA + (+)-7-Isojasmonic acid CoA <-> CoA + 3-Oxo-OPC4-CoA | cytosol | 2.3.1.9, 2.3.1.16 | HFBJIN_02335 or HFBJIN_18645 | -
rxn07727 | Acetyl-CoA + (4Z,7Z,10Z,13Z,16Z,19Z)-Docosahexaenoyl-CoA <-> CoA + (6Z,9Z,12Z,15Z,18Z,21Z)-3-Oxotetracosahexa-6,9,12,15,18,21-enoyl-CoA | cytosol | 2.3.1.9, 2.3.1.16 | HFBJIN_02335 or HFBJIN_18645 | -
rxn07743 | Acetyl-CoA + (4Z,7Z,10Z,13Z,16Z)-Docosapentaenoyl-CoA <-> CoA + (6Z,9Z,12Z,15Z,18Z)-3-Oxotetracosapenta-6,9,12,15,18-enoyl-CoA | cytosol | 2.3.1.9, 2.3.1.16 | HFBJIN_02335 or HFBJIN_18645 | -
7-methyl-3-oxo-6-octenoyl-CoA:acetyl-CoA C-acyltransferase | CoA + 7-Methyl-3-oxo-6-octenoyl-CoA <-> Acetyl-CoA + 5-Methylhex-4-enoyl-CoA | cytosol | 2.3.1.9, 2.3.1.16 | HFBJIN_02335 or HFBJIN_18645 | -
3-methylcrotonyl-CoA:acetyl-CoA C-acyltransferase | CoA + 5-Methyl-3-oxo-4-hexenoyl-CoA <-> H+ + Acetyl-CoA + Dimethylacryloyl-CoA | cytosol | 2.3.1.9, 2.3.1.16 | HFBJIN_02335 or HFBJIN_18645 | -
acetyl-CoA C-acyltransferase, putative / 3-ketoacyl-CoA thiolase, putative | CoA + 3alpha,7alpha-Dihydroxy-5beta-24-oxocholestanoyl-CoA -> Propionyl-CoA + Chenodeoxyglycocholoyl-CoA | cytosol | 2.3.1.9, 2.3.1.16 | HFBJIN_02335 or HFBJIN_18645 | -
3-ketoacyl-CoA thiolase | CoA + 3-Oxostearoyl-CoA -> H+ + Acetyl-CoA + Palmitoyl-CoA | cytosol | 2.3.1.9, 2.3.1.16 | HFBJIN_02335 or HFBJIN_18645 | -

Genes: HFBJIN_02335, HFBJIN_18645

Subsystem: sitosterol degradation to androstenedione